A KEGG organism pathway
Organism: Escherichia coli K-12 MG1655 (Prokaryotes > Bacteria > Enterobacteria > Escherichia)

Interactions and regulation:
* cheA activates cheY and cheB by phosphorylation.
* cheB activates and inhibits trg group (trg, tap, tar, tsr) and aer by demethylation.
* aer activates the complex of cheW + cheA.
* trg group activates the complex of cheW + cheA.
* cheY acts indirectly on the complex of fliN + fliM + fliG.
* The complex of fliN + fliM + fliG acts indirectly on the complex of motA + motB.
* cheR activates and inhibits trg group and aer by methylation.
* cheZ inhibits cheY by dephosphorylation.
* fliN inhibits cheY by dephosphorylation.
* Maltose activates malE.
* malE activates tar.
* tar activates the complex of cheW + cheA.
* D-Ribose activates rbsB.
* rbsB activates trg.
* trg activates the complex of cheW + cheA.
* D-Galactose activates mglB.
* mglB activates trg.
* Dipeptide activates dppA.
* dppA activates tap.
* tap activates the complex of cheW + cheA.
* Serine activates tsr.
* tsr activates the complex of cheW + cheA.
* L-Aspartate activates tar.

Genes:
* tsr (b4355): methyl-accepting chemotaxis protein Tsr [K05874]
* tar (b1886): methyl-accepting chemotaxis protein Tar [K05875]
* trg (b1421): methyl-accepting chemotaxis protein Trg [K05876]
* tap (b1885): methyl-accepting chemotaxis protein Tap [K05877]
* aer (b3072): aerotaxis receptor [K03776]
* malE (b4034): maltose ABC transporter periplasmic binding protein [K10108]
* rbsB (b3751): ribose ABC transporter periplasmic binding protein [K10439]
* mglB (b2150): D-galactose/methyl-galactoside ABC transporter periplasmic binding protein [K10540]
* dppA (b3544): dipeptide ABC transporter periplasmic binding protein [K12368]
* cheA (b1888): chemotaxis protein CheA [K03407; EC 2.7.13.3]
* cheW (b1887): chemotaxis protein CheW [K03408]
* cheY (b1882): chemotaxis protein CheY [K03413]
* cheZ (b1881): chemotaxis protein CheZ [K03414]
* cheB (b1883): protein-glutamate methylesterase/protein glutamine deamidase [K03412; EC 3.1.1.61, 3.5.1.44]
* cheR (b1884): chemotaxis protein methyltransferase [K00575; EC 2.1.1.80]
* fliG (b1939): flagellar motor switch protein FliG [K02410]
* fliM (b1945): flagellar motor switch protein FliM [K02416]
* fliN (b1946): flagellar motor switch protein FliN [K02417]
* motA (b1890): motility protein A [K02556]
* motB (b1889): motility protein B [K02557]

Compounds on the reference map, across all species:
L-Aspartate; Dipeptide; D-Ribose; D-Galactose; Maltose; Serine

The pathway described above: Bacterial chemotaxis - Escherichia coli K-12 MG1655
KEGG pathway eco02030
Class: Cellular Processes > Cell motility

Chemotaxis is the process by which cells sense chemical gradients in their environment and then move towards more favorable conditions. In chemotaxis, events at the receptors control autophosphorylation of the CheA histidine kinase, and the phosphohistidine is the substrate for the response regulator CheY, which catalyzes the transfer of the phosphoryl group to a conserved aspartate. The resulting CheY-P can interact with the switch mechanism in the motor. This interaction causes a change in behavior, such as in direction or speed of rotation of flagella.

Related pathways:
* Flagellar assembly

References:
* Kristich CJ and Ordal GW. Bacillus subtilis CheD is a chemoreceptor modification enzyme required for chemotaxis. J Biol Chem 277:25356-62 (2002) doi:10.1074/jbc.M201334200
* Kirby JR et al. CheC is related to the family of flagellar switch proteins and acts independently from CheD to control chemotaxis in Bacillus subtilis. Mol Microbiol 42:573-85 (2001) doi:10.1046/j.1365-2958.2001.02581.x
* Szurmant H et al. Bacillus subtilis hydrolyzes CheY-P at the location of its action, the flagellar switch. J Biol Chem 278:48611-6 (2003) doi:10.1074/jbc.M306180200
* Szurmant H et al. Bacillus subtilis CheC and FliY are members of a novel class of CheY-P-hydrolyzing proteins in the chemotactic signal transduction cascade. J Biol Chem 279:21787-92 (2004) doi:10.1074/jbc.M311497200
* Yoshihara S et al. Mutational analysis of genes involved in pilus structure, motility and transformation competency in the unicellular motile cyanobacterium Synechocystis sp. PCC 6803. Plant Cell Physiol 42:63-73 (2001) doi:10.1093/pcp/pce007
* Darzins A. The pilG gene product, required for Pseudomonas aeruginosa pilus production and twitching motility, is homologous to the enteric, single-domain response regulator CheY. J Bacteriol 175:5934-44 (1993) PMID:8104179
* Szurmant H and Ordal GW. Diversity in chemotaxis mechanisms among the bacteria and archaea. Microbiol Mol Biol Rev 68:301-19 (2004) doi:10.1128/MMBR.68.2.301-319.2004
* Rao CV et al. The three adaptation systems of Bacillus subtilis chemotaxis. Trends Microbiol 16:480-7 (2008) doi:10.1016/j.tim.2008.07.003
* Muff TJ and Ordal GW. The diverse CheC-type phosphatases: chemotaxis and beyond. Mol Microbiol 70:1054-61 (2008) doi:10.1111/j.1365-2958.2008.06482.x
* Miller LD et al. Diversity in bacterial chemotactic responses and niche adaptation. Adv Appl Microbiol 66:53-75 (2009) doi:10.1016/S0065-2164(08)00803-4
